2702.435 (emmamglass/bacterialvaginosis_interactions): Phenylalanine, tyrosine and tryptophan biosynthesis
Organism: Gardnerella vaginalis
14 reactions and 12 genes.
The model file names no subsystems; reactions are grouped by the subsystem or pathway that their identifiers have in BiGG, VMH, KEGG or MetaCyc, so a group may be only a fragment of its pathway.
Gene identifiers with a prefix, such as daa:AKL17_1428, appear to be sequence matches in KEGG and can belong to other species.

1. ANPRT (rxn38274_c), EC 2.4.2.18
   Anthranilate + PRPP -> N-5-phosphoribosyl-anthranilate + PPi + H+  (cytosol)
   Genes: daa:AKL17_1428

2. N-(5-Phospho-beta-D-ribosyl)anthranilate ketol-isomerase (rxn02508_c), EC 5.3.1.24
   N-5-phosphoribosyl-anthranilate <-> 1-(2-carboxyphenylamino)-1-deoxyribulose 5-phosphate  (cytosol)

3. 1-(2-Carboxyphenylamino)-1-Deoxy-D-Ribulose-5-Phosphate Carboxy-Lyase(Cyclizing) (rxn02507_c), EC 4.1.1.48
   1-(2-carboxyphenylamino)-1-deoxyribulose 5-phosphate + H+ -> Indoleglycerol phosphate + H2O + CO2  (cytosol)

4. L-Arogenate hydro-lyase (decarboxylating) (rxn19253_c), EC 4.2.1.51, 4.2.1.91
   Pretyrosine + H+ -> L-Phenylalanine + H2O + CO2  (cytosol)
   Genes: bbay:A4V04_08065 or gvg:HMPREF0421_21122 or vbr:A6E01_16510

5. Shikimate 5-Dehydrogenase (rxn27110_c), EC 1.1.1.25, 1.1.1.282
   Shikimate + NADP <-> NADPH + H+ + 3-Dehydroshikimate  (cytosol)
   Genes: gvh:HMPREF9231_0799

6. 3-DEHYDROQUINATE-DEHYDRATASE-RXN (rxn30580_c), EC 4.2.1.10
   5-Dehydroquinate <-> 3-Dehydroshikimate + H2O  (cytosol)
   Genes: gvg:HMPREF0421_21085

7. ATP:shikimate 3-phosphotransferase (rxn38710_c), EC 2.7.1.71
   ATP + Shikimate <-> 3-phosphoshikimate + ADP + H+  (cytosol)
   Genes: gvg:HMPREF0421_21086

8. 3-Phosphoshikimate 1-Carboxyvinyltransferase (rxn33166_c), EC 2.5.1.19
   Phosphoenolpyruvate + 3-phosphoshikimate -> Phosphate + 5-O--1-Carboxyvinyl-3-phosphoshikimate  (cytosol)
   Genes: gvg:HMPREF0421_20573

9. Chorismate Synthase (rxn32460_c), EC 4.2.3.5
   5-O--1-Carboxyvinyl-3-phosphoshikimate -> Chorismate + Phosphate  (cytosol)
   Genes: gvg:HMPREF0421_21087

10. Chorismate Mutase (rxn33299_c), EC 5.4.99.5
   Chorismate -> Prephenate  (cytosol)
   Genes: gvg:HMPREF0421_21122 or gvh:HMPREF9231_1339

11. Prephenate Dehydratase (rxn33346_c), EC 4.2.1.51, 4.2.1.91
   Prephenate + H+ -> Phenylpyruvate + H2O + CO2  (cytosol)
   Genes: bbay:A4V04_08065 or gvg:HMPREF0421_21122 or vbr:A6E01_16510

12. Prephenate Dehydrogenase (rxn33078_c), EC 1.3.1.12
   NAD + Prephenate -> NADH + CO2 + p-hydroxyphenylpyruvate  (cytosol)
   Genes: gvh:HMPREF9231_0416

13. Dahpsyn-Rxn.N (rxn38069_c), EC 2.5.1.54, 4.1.2.15
   H2O + Phosphoenolpyruvate + D-Erythrose4-phosphate -> Phosphate + DAHP  (cytosol)
   Genes: gvg:HMPREF0421_20347

14. 3-Dehydroquinate-Synthase-Rxn.D (rxn32559_c), EC 4.2.3.4
   DAHP -> Phosphate + 5-Dehydroquinate  (cytosol)
   Genes: gvg:HMPREF0421_21086